Path2Models BMID000000140490: Arachidonic acid metabolism
Organism: Rhodospirillum photometricum DSM 122
1 reaction and 2 genes.
The model assigns no subsystems; reactions are grouped by the KEGG pathway of their KEGG reaction, so a group may be only a fragment of its pathway. Arrows are two-way because the pipeline did not curate directions.

reaction | equation | compartment | EC | gene rule | PMID
MNXR59551_i: (5-Glutamyl)-peptide:amino-acid 5-glutamyltransferase | H(+) + an L-amino acid + leukotriene C4 ⇌ 5-L-glutamyl amino acid + leukotriene D4 | intracellular | 2.3.2.2 | RSPPHO_00363 or RSPPHO_02719 | -